tetrapyrrole biosynthesis II (from glycine) in Citrobacter portucalensis
Subsystem of Citrobacter_portucalensis_Metacyc (JunGeng/Microbiota-D3), a genome-scale metabolic model of Citrobacter portucalensis. It holds 3 reactions and 3 genes.

1. porphobilinogen synthase, EC 4.2.1.24
   2 5-aminolevulinate → porphobilinogen + H+ + 2 H2O  (system)
   Genes: WP_079935131.1

2. porphobilinogen deaminase;hydroxymethylbilane synthase, EC 2.5.1.61
   4 porphobilinogen + H2O → 4 ammonium + preuroporphyrinogen  (system)
   Genes: hemC [WP_003828972.1]

3. uroporphyrinogen III synthase;uroporphyrinogen III cosynthetase;uroporphyrinogen-III synthase, EC 4.2.1.75
   preuroporphyrinogen → uroporphyrinogen-III + H2O  (system)
   Genes: hemD [WP_003828974.1]